Organism: Escherichia coli
Category: Metabolic

## Summary
Phospholipids are membrane components in E. coli. The major phospholipids of E. coli are phosphatidylethanolamine, phosphatidylglycerol and cardiolipin. All phospholipids contain sn-glycerol-3-phosphate esterified with fatty acids at the sn-1 and sn-2 positions. The reaction starts from a glycerone phosphate (dihydroxyacetone phosphate) produced in glycolysis. The glycerone phosphate is transformed to a sn-glycerol 3-phosphate (glycerol 3 phosphate) by NADPH driven glycerol-3-phosphate dehydrogenase. Sn-glycerol 3-phosphate is transformed to a 1-acyl-sn-glycerol 3-phosphate(1-oleyl-2-lyso-phosphatidate , 1-palmitoylglycerol 3-phosphate , 1-stearoyl-sn-glycerol 3-phosphate). This can be achieve by a sn-glycerol-3-phosphate 1-0-acyltransferase that interacts either with a long-chain acyl-CoA or with an acyl-[acp]. The 1-acyl-sn-glycerol 3-phosphate is transformed into a 1,2-diacyl-sn-glycerol 3-phosphate through a 1-acylglycerol-3-phosphate O-acyltransferase. This compound is then converted into a CPD-diacylglycerol through a CTP (phosphatidate cytididyltransferase. CPD-diacylglycerol can be transformed either to a L-1-phosphatidylserine or a L-1-phosphatidylglycerol-phosphate through a phosphatidylserine synthase or a phosphatidylglycerophosphate synthase respectively. The L-1-phosphatidylserine transforms into L-1-phosphatidylethanolamine through a phosphatidylserine decarboxylase, o the other hand L-1-phosphatidylglycerol-phosphate gets transformed into a L-1-phosphatidyl-glycerol through a phosphatidylglycerophosphatase. These 2 products combines produce a cardiolipin and a ethanolamine. The L-1 phosphatidyl-glycerol can also interact with cardiolipin synthase resulting in a glycerol and a cardiolipin.

## References
PMID 26443744

Pathway: Phospholipid Biosynthesis CL(14:1(9Z)/14:1(11Z)/14:1(11Z)/26:1(9Z)) (PW759621)